Fructose and mannose metabolism in an organism or community that the file does not name
Subsystem of SRR9222208.asm1 (Gibbons-Lab/2021_microbiome_course_data), a genome-scale metabolic model of an organism or community that the file does not name. It holds 9 reactions and 12 genes.
The model file names no subsystems; reactions are grouped by the subsystem or pathway that their identifiers have in BiGG, VMH, KEGG or MetaCyc, so a group may be only a fragment of its pathway.

reaction | equation | compartment | EC | gene rule | PMID
A6PAG | ATP + D-Galactose => ADP + D-Galactose 6-phosphate + H+ | cytosol | - | k141_522_118 | -
A6PAG2 | ATP + Beta D-Galactose => ADP + D-Galactose 6-phosphate + H+ | cytosol | - | k141_522_118 | -
ABFPT2 | ATP + Beta-D-fructose => ADP + D-Fructose 6-phosphate + H+ | cytosol | - | - | -
CD6P | CTP + D-Fructose 6-phosphate => CDP + D-Fructose 1,6-bisphosphate + H+ | cytosol | - | k141_1085_129 | -
ID6P | D-Fructose 6-phosphate + ITP => D-Fructose 1,6-bisphosphate + H+ + IDP | cytosol | - | k141_1085_129 | -
r0191: UTP:D-fructose-6-phosphate 1-phosphotransferase EC:2.7.1.11 | D-Fructose 6-phosphate + UTP => D-Fructose 1,6-bisphosphate + H+ + UDP | cytosol | - | k141_1085_129 | -
FBA2: D Fructose 1 phosphate D glyceraldehyde 3 phosphate lyase | D-Fructose 1-phosphate <=> Dihydroxyacetone phosphate + D-Glyceraldehyde | cytosol | 4.1.2.13 | k141_1064_5 or k141_1139_70 or k141_1148_2 or k141_1438_39 or k141_1438_45 or k141_1438_52 or k141_1438_99 | -
RMNt: L-rhamnose transport via proton symport | H+ [extracellular space] + L-Rhamnose [extracellular space] => H+ [cytosol] + L-Rhamnose [cytosol] | several | - | k141_530_20 | -
SBTD_D2: D sorbitol dehydrogenase  D fructose producing | NAD+ + D-Sorbitol => D-Fructose + H+ + NADH | cytosol | 1.1.1.14, 1.1.1.15 | k141_1216_16 or k141_530_22 | -

Genes: k141_522_118, k141_1085_129, k141_1064_5, k141_1139_70, k141_1148_2, k141_1438_39, k141_1438_45, k141_1438_52, k141_1438_99, k141_530_20, k141_1216_16, k141_530_22